Cardiolipin Biosynthesis CL(18:1(9Z)/22:5(7Z,10Z,13Z,16Z,19Z)/18:1(9Z)/16:1(9Z)) (SMP0655149)

Organism: Rattus norvegicus
Category: Metabolite Pathway / Metabolic
Propagated by homology from SMP0216132

Description
Cardiolipin (CL) is an important component of the inner mitochondrial membrane where it constitutes about 20% of the total lipid composition. It is essential for the optimal function of numerous enzymes that are involved in mitochondrial energy metabolism (Wikipedia). Cardiolipin biosynthesis occurs mainly in the mitochondria, but there also exists an alternative synthesis route for CDP-diacylglycerol that takes place in the endoplasmic reticulum. This second route may supplement this pathway. All membrane-localized enzymes are coloured dark green in the image. First, dihydroxyacetone phosphate (or glycerone phosphate) from glycolysis is used by the cytosolic enzyme glycerol-3-phosphate dehydrogenase [NAD(+)] to synthesize sn-glycerol 3-phosphate. Second, the mitochondrial outer membrane enzyme glycerol-3-phosphate acyltransferase esterifies an acyl-group to the sn-1 position of sn-glycerol 3-phosphate to form 1-acyl-sn-glycerol 3-phosphate (lysophosphatidic acid or LPA). Third, the enzyme 1-acyl-sn-glycerol-3-phosphate acyltransferase converts LPA into phosphatidic acid (PA or 1,2-diacyl-sn-glycerol 3-phosphate) by esterifying an acyl-group to the sn-2 position of the glycerol backbone. PA is then transferred to the inner mitochondrial membrane to continue cardiolipin synthesis. Fourth, magnesium-dependent phosphatidate cytidylyltransferase catalyzes the conversion of PA into CDP-diacylglycerol. Fifth, CDP-diacylglycerol--glycerol-3-phosphate 3-phosphatidyltransferase synthesizes phosphatidylglycerophosphate (PGP). Sixth, phosphatidylglycerophosphatase and protein-tyrosine phosphatase dephosphorylates PGP to form phosphatidylglycerol (PG). Last, cardiolipin synthase catalyzes the synthesis of cardiolipin by transferring a phosphatidyl group from a second CDP-diacylglycerol to PG. It requires a divalent metal cation cofactor.

References
PMID 15057822, PMID 22673903, PMID 15489334, PMID 15632090